One subsystem of AGORA2 Escherichia coli B799, a genome-scale metabolic model of Escherichia coli B799, version 2.01: 9 reactions and 20 genes.

1. N-acetylglutamate synthase, EC 2.3.1.1
   Acetyl-CoA + L-glutamate -> N-acetyl-L-glutamate(2-) + Coenzyme A + proton  (cytosol)
   Genes: 550682.3.1490_1.peg

2. Acetylornithine deacetylase, reversible, EC 3.5.1.14, 3.5.1.16
   N(2)-acetyl-L-ornithine + Water <-> Acetate + Ornithine  (cytosol)
   Genes: 550682.3.1327_14.peg or 550682.3.213_10.peg or 550682.3.2188_8.peg or 550682.3.3988_14.peg

3. Glycine Amidinotransferase, Cytosolic, EC 2.1.4.1
   L-arginine + Glycine <-> guanidinoacetic acid + Ornithine  (cytosol)
   Genes: ESTG_RS20145 or ESTG_RS11705 or ESTG_RS09310 or ESTG_RS04610 or WP_000130182.1

4. ornithine carbamoyltransferase, EC 2.1.3.3
   Carbamoyl phosphate + Ornithine <-> L-citrulline + proton + hydrogenphosphate  (cytosol)
   Genes: 550682.3.4214_21.peg

5. Ornithine Decarboxylase, EC 4.1.1.17
   proton + Ornithine -> Carbon dioxide + Putrescine  (cytosol)
   Genes: (WP_000839812.1 or WP_001297242.1 or ESTG_RS09965 or ESTG_RS17230) or (WP_001120711.1 or ESTG_RS17895)

6. Spermidine Synthase, EC 2.5.1.16
   S-Adenosylmethioninamine + Putrescine -> 5-Methylthioadenosine + proton + Spermidine  (cytosol)
   Genes: ESTG_RS04080

7. N-acetyl-g-glutamyl-phosphate reductase, EC 1.2.1.38
   2-acetamido-5-oxopentanoate + Nicotinamide adenine dinucleotide phosphate + hydrogenphosphate <-> N-acetyl-L-gamma-glutamyl phosphate(3-) + proton + Nicotinamide adenine dinucleotide phosphate - reduced  (cytosol)
   Genes: 550682.3.2852.peg

8. L-Glutamate 5-Semialdehyde Dehydratase (Spontaneous)
   L-Glutamate 5-semialdehyde -> 1-Pyrroline-5-carboxylate + Water + proton  (cytosol)

9. L-Glutamine:Pyruvate Aminotransferase, EC 2.6.1.15
   L-glutamine + Pyruvate -> 2-oxoglutaramate + L-alanine  (cytosol)
   Genes: WP_000069259.1

Subsystem: Urea cycle